# Degradation of aromatic compounds - Brevibacterium luteolum
KEGG pathway blut01220
Organism: Brevibacterium luteolum (Prokaryotes > Bacteria > Actinomycetota > Brevibacterium)
Derived from the reference map by orthology, which does not show that the pathway is active here.
Class: Pathway map

Microorganisms are known to be capable of degrading diverse chemical substances including man-made chemicals in the environment that are mostly aromatic compounds. This diagram illustrates combination patterns of reaction modules for biodegradation of aromatic compounds, consisting of three main types of ring dihydroxylation modules, followed by meta- or ortho-cleavage modules, together with an optional preprocessing module for converting methyl group to carboxyl group on the aromatic ring.

Reactions:
- trans-Cinnamate => cis-3-(3-Carboxyethenyl)-3,5-cyclohexadiene-1,2-diol. trans-Cinnamate + Oxygen + NADH + H+ <=> cis-3-(3-Carboxyethenyl)-3,5-cyclohexadiene-1,2-diol + NAD+ (R06783, EC 1.14.12.19). Catalysed by 3-phenylpropionate/trans-cinnamate dioxygenase ferredoxin reductase component: EW640_04350, EW640_08800; 3-phenylpropionate/trans-cinnamate dioxygenase ferredoxin component: EW640_03165.
- 2-Hydroxy-5-carboxymethylmuconate semialdehyde => 5-Carboxymethyl-2-hydroxymuconate. 2-Hydroxy-5-carboxymethylmuconate semialdehyde + NAD+ + H2O <=> 5-Carboxymethyl-2-hydroxymuconate + NADH + H+ (R04418, EC 1.2.1.60). Catalysed by 5-carboxymethyl-2-hydroxymuconic-semialdehyde dehydrogenase: hpaE (EW640_09475).
- 2-Oxo-2,3-dihydrofuran-5-acetate => 3-Oxoadipate. 2-Oxo-2,3-dihydrofuran-5-acetate + H2O <=> 3-Oxoadipate (R02991, EC 3.1.1.24). Catalysed by 3-oxoadipate enol-lactonase / 4-carboxymuconolactone decarboxylase: EW640_05225.
- 2-Carboxy-2,5-dihydro-5-oxofuran-2-acetate => 2-Oxo-2,3-dihydrofuran-5-acetate. 2-Carboxy-2,5-dihydro-5-oxofuran-2-acetate <=> 2-Oxo-2,3-dihydrofuran-5-acetate + CO2 (R03470, EC 4.1.1.44). Catalysed by 3-oxoadipate enol-lactonase / 4-carboxymuconolactone decarboxylase: EW640_05225.
- Phenylpropanoate => cis-3-(Carboxy-ethyl)-3,5-cyclo-hexadiene-1,2-diol. Phenylpropanoate + Oxygen + NADH + H+ <=> cis-3-(Carboxy-ethyl)-3,5-cyclo-hexadiene-1,2-diol + NAD+ (R06782, EC 1.14.12.19). Catalysed by 3-phenylpropionate/trans-cinnamate dioxygenase ferredoxin reductase component: EW640_04350, EW640_08800; 3-phenylpropionate/trans-cinnamate dioxygenase ferredoxin component: EW640_03165.
- 1-Hydroxymethylnaphthalene => 1-Naphthaldehyde. 1-Hydroxymethylnaphthalene + NAD+ <=> 1-Naphthaldehyde + NADH + H+ (R06917, EC 1.1.1.1). Catalysed by alcohol dehydrogenase, propanol-preferring: adhP (EW640_07915).
- (2-Naphthyl)methanol => 2-Naphthaldehyde. (2-Naphthyl)methanol + NAD+ <=> 2-Naphthaldehyde + NADH + H+ (R06927, EC 1.1.1.1). Catalysed by alcohol dehydrogenase, propanol-preferring: adhP.
